Cardiolipin Biosynthesis CL(i-13:0/14:0/15:0/i-16:0) (SMP0231309)

Organism: Homo sapiens
Category: Metabolite Pathway / Metabolic

Reactions among these elements:
1. Dihydroxyacetone phosphate + NADH => Glycerol 3-phosphate + NAD; enzyme: Glycerol-3-phosphate dehydrogenase [NAD(+)], cytoplasmic (GPD1)
2. Isotridecanoyl-CoA + Glycerol 3-phosphate => Coenzyme A + LysoPA(i-13:0/0:0); enzyme: Glycerol-3-phosphate acyltransferase (GPAM)

Proteins:
Glycerol-3-phosphate dehydrogenase [NAD(+)], cytoplasmic (GPD1, P21695); 1-Acyl-sn-glycerol-3-phosphate acyltransferase epsilon (AGPAT5, Q9NUQ2); Phosphatidate cytidylyltransferase 2 (CDS2, O95674); CDP-diacylglycerol--glycerol-3-phosphate 3-phosphatidyltransferase, mitochondrial (PGS1, Q32NB8); Phosphatidylglycerophosphatase and protein-tyrosine phosphatase 1 (PTPMT1, Q8WUK0); Cardiolipin synthase (CRLS1, Q9UJA2); Glycerol-3-phosphate acyltransferase

Genes in the diagram:
GPAM

Metabolites:
Coenzyme A; Cytidine monophosphate; Cytidine triphosphate; Dihydroxyacetone phosphate; Glycerol 3-phosphate; Hydrogen Ion; Isotridecanoyl-CoA; LysoPA(i-13:0/0:0); NAD; NADH; PG(16:0/16:0); Phosphate; Pyrophosphate; Tetradecanoyl-CoA ; Water

Summary:
Cardiolipin (CL) is an important component of the inner mitochondrial membrane where it constitutes about 20% of the total lipid composition. It is essential for the optimal function of numerous enzymes that are involved in mitochondrial energy metabolism (Wikipedia). Cardiolipin biosynthesis occurs mainly in the mitochondria, but there also exists an alternative synthesis route for CDP-diacylglycerol that takes place in the endoplasmic reticulum. This second route may supplement this pathway. All membrane-localized enzymes are coloured dark green in the image. First, dihydroxyacetone phosphate (or glycerone phosphate) from glycolysis is used by the cytosolic enzyme glycerol-3-phosphate dehydrogenase [NAD(+)] to synthesize sn-glycerol 3-phosphate. Second, the mitochondrial outer membrane enzyme glycerol-3-phosphate acyltransferase esterifies an acyl-group to the sn-1 position of sn-glycerol 3-phosphate to form 1-acyl-sn-glycerol 3-phosphate (lysophosphatidic acid or LPA). Third, the enzyme 1-acyl-sn-glycerol-3-phosphate acyltransferase converts LPA into phosphatidic acid (PA or 1,2-diacyl-sn-glycerol 3-phosphate) by esterifying an acyl-group to the sn-2 position of the glycerol backbone. PA is then transferred to the inner mitochondrial membrane to continue cardiolipin synthesis. Fourth, magnesium-dependent phosphatidate cytidylyltransferase catalyzes the conversion of PA into CDP-diacylglycerol. Fifth, CDP-diacylglycerol--glycerol-3-phosphate 3-phosphatidyltransferase synthesizes phosphatidylglycerophosphate (PGP). Sixth, phosphatidylglycerophosphatase and protein-tyrosine phosphatase dephosphorylates PGP to form phosphatidylglycerol (PG). Last, cardiolipin synthase catalyzes the synthesis of cardiolipin by transferring a phosphatidyl group from a second CDP-diacylglycerol to PG. It requires a divalent metal cation cofactor.

References:
PMID 16678169, PMID 21173190, PMID 22409430, PMID 16460752, PMID 24549054, PMID 7772607, PMID 14702039, PMID 17974005